One subsystem of AGORA 1.03 Actinomyces urogenitalis DSM 15434, a genome-scale metabolic model of Actinomyces urogenitalis DSM 15434: 6 reactions and 5 genes.

1. Ferroxidase, EC 1.16.3.1
   4 Fe2+ + 4 proton + O2 -> 4 Fe3+ + 2 Water  (cytosol)
   Genes: g.1979.peg.1600

2. flavin reductase (NAD), EC 1.5.1.36, 1.5.1.41
   proton + Nicotinamide adenine dinucleotide - reduced + Riboflavin -> Nicotinamide adenine dinucleotide + Reduced riboflavin  (cytosol)
   Genes: g.1979.peg.2076

3. GTP diphosphokinase, EC 2.7.6.5
   ATP + GTP -> AMP + Guanosine 3-diphosphate 5-triphosphate + proton  (cytosol)
   Genes: g.1979.peg.1646

4. Riboflavin Kinase, EC 2.7.1.26
   ATP + Riboflavin -> ADP + FMN + proton  (cytosol)
   Genes: 525246.3.peg.1061

5. FMN Adenylyltransferase, EC 2.7.7.2
   ATP + FMN + proton -> Flavin adenine dinucleotide oxidized + Diphosphate  (cytosol)
   Genes: 525246.3.peg.1061

6. FMN reductase, EC 1.5.1.-, 1.5.1.36, 1.5.1.39
   FMN + proton + Nicotinamide adenine dinucleotide - reduced -> Reduced FMN + Nicotinamide adenine dinucleotide  (cytosol)
   Genes: g.1979.peg.985

Genes: g.1979.peg.1600, g.1979.peg.2076, 525246.3.peg.1061, g.1979.peg.985, g.1979.peg.1646

Subsystem: Vitamin B2 metabolism